AGORA2 Enterococcus faecalis T12: Cell wall biosynthesis
Organism: Enterococcus faecalis T12
64 reactions and 31 genes.

reaction | equation | compartment | EC | gene rule | PMID
CDP-glycerol polyglycerophosphate glycerophosphotransferase | N-Acetyl-beta-D-mannosaminyl-1,4-N-acetyl-D- glucosaminyldiphosphoundecaprenol + 45 CDPglycerol <=> 45 CMP + 45 H+ + Prenol-45n teichoic acid | cytosol | - | WME_RS14345 and WME_RS09275 | -
D-alanine-polyphosphoribitol ligase | 45 D-alanine + 45 ATP + Prenol-45n teichoic acid => 45 AMP + 45 H2O + 45 Diphosphate + Prenol-45n teichoic acid-alanine substituted | cytosol | - | WME_RS15615 and WME_RS15630 and WME_RS15625 and WME_RS15620 | -
Teichoic acid D-alanine substituted export | Peptidoglycan polymer (n-1 subunits) + Prenol-45n teichoic acid-alanine substituted <=> glycerol teichoic acid (n=45), linked, D-ala substituted + Undecaprenyl phosphate | cytosol | - | (WME_RS14315 or WME_RS13495) and (WME_RS14310 or WME_RS13500) | -
UDP-N-acetylglucosamine:undecaprenylphosphate N-acetylglucosamine -1-phosphate transferase | UDP-N-acetyl-alpha-D-glucosamine(2-) + Undecaprenyl phosphate => UMP + Undecaprenyl diphospho N-acetyl-glucosamine | cytosol | 2.7.8.33 | WME_RS13555 | -
Minor teichoic acid synthesis (n=30) | H2O + 30 UDP-N-acetyl-D-galactosamine(2-) + 30 UDPglucose <=> minor teichoic acid (acetylgalactosamine glucose phosphate, n=30) + 30 UDP + 30 UMP | cytosol | - | - | -
phospho-N-acetylmuramoyl-pentapeptide-transferase (gamma-glutamate) | UDP-N-acetylmuramoyl-L-alanyl-gamma-D-glutamyl-L-lysyl-D-alanyl-D-alanine + Undecaprenyl phosphate => Undecaprenyl-diphospho-N-acetylmuramoyl-L-alanyl-gamma-D-glutamyl-L-lysyl-D-alanyl-D-alanine + UMP | cytosol | 2.7.8.13 | WME_RS08305 | -
UDP-N-acetylglucosamine-N-acetylmuramyl-(pentapeptide)pyrophosphoryl-undecaprenol N-acetylglucosamine transferase | Undecaprenyl-diphospho-N-acetylmuramoyl-L-alanyl-gamma-D-glutamyl-L-lysyl-D-alanyl-D-alanine + UDP-N-acetyl-alpha-D-glucosamine(2-) => H+ + Undecaprenyl-diphospho-N-acetylmuramoyl-(N-acetylglucosamine)-L-alanyl-gamma-D-glutamyl-L-lysyl-D-alanyl-D-alanine + UDP | cytosol | 2.4.1.227 | WME_RS08315 | -
glutamine synthetase (uaaGgla) | ATP + Ammonium + Undecaprenyl-diphospho-N-acetylmuramoyl-(N-acetylglucosamine)-L-alanyl-gamma-D-glutamyl-L-lysyl-D-alanyl-D-alanine => ADP + H+ + phosphate + Undecaprenyl-diphospho-N-acetylmuramoyl-(N-acetylglucosamine)-L-alanyl-D-isoglutaminyl-L-lysyl-D-alanyl-D-alanine | cytosol | 6.3.1.2 | WME_RS13390 | -
phospho-N-acetylmuramoyl-pentapeptide-transferase (meso-2,6-diaminopimelate) | Undecaprenyl phosphate + UDP-N-acetylmuramoyl-L-alanyl-D-glutamyl-meso-2,6-diaminopimeloyl-D-alanyl-D-alanine => Undecaprenyl-diphospho-N-acetylmuramoyl-L-alanyl-D-glutamyl-meso-2,6-diaminopimeloyl-D-alanyl-D-alanine + UMP | cytosol | 2.7.8.13 | WME_RS08305 | -
UDP-N-acetylglucosamine-N-acetylmuramyl-(pentapeptide)pyrophosphoryl-undecaprenol N-acetylglucosamine transferase | UDP-N-acetyl-alpha-D-glucosamine(2-) + Undecaprenyl-diphospho-N-acetylmuramoyl-L-alanyl-D-glutamyl-meso-2,6-diaminopimeloyl-D-alanyl-D-alanine => H+ + Undecaprenyl-diphospho-N-acetylmuramoyl-(N-acetylglucosamine)-L-ala-D-glu-meso-2,6-diaminopimeloyl-D-ala-D-ala + UDP | cytosol | 2.4.1.227 | WME_RS08315 | -
glutamine synthetase (uaagmda) | ATP + Ammonium + Undecaprenyl-diphospho-N-acetylmuramoyl-(N-acetylglucosamine)-L-ala-D-glu-meso-2,6-diaminopimeloyl-D-ala-D-ala => ADP + H+ + phosphate + Undecaprenyl-diphospho-N-acetylmuramoyl-(N-acetylglucosamine)-L-alanyl-D-glutaminyl-meso-2,6-diaminopimeloyl-D-alanyl-D-alanine | cytosol | 6.3.1.2 | WME_RS13390 | -
Peptidoglycan subunit synthesis | Peptidoglycan polymer (n-1 subunits) + H+ + Undecaprenyl-diphospho-N-acetylmuramoyl-(N-acetylglucosamine)-L-ala-D-glu-meso-2,6-diaminopimeloyl-D-ala-D-ala => Peptidoglycan polymer (n subunits) + CO2 + Undecaprenyl diphosphate | cytosol | - | WME_RS06820 or WME_RS11750 or WME_RS09155 | -
undecaprenyl-diphosphatase | H2O + Undecaprenyl diphosphate => H+ + phosphate + Undecaprenyl phosphate | cytosol | 3.6.1.27 | WME_RS14080 | -
Teichoic acid glucose substituted export | Peptidoglycan polymer (n-1 subunits) + Prenol-45n teichoic acid-glucose substituted <=> glycerol teichoic acid (n=45), linked, glucose substituted + Undecaprenyl phosphate | cytosol | - | (WME_RS13500 or WME_RS14310) and (WME_RS14315 or WME_RS13495) | -
Teichoic acid unsubstituted export | Peptidoglycan polymer (n-1 subunits) + Prenol-45n teichoic acid <=> glycerol teichoic acid (n=45), linked, unsubstituted + Undecaprenyl phosphate | cytosol | - | (WME_RS14310 or WME_RS13500) and (WME_RS13495 or WME_RS14315) | -
Polyglycerol-phosphate alpha-glucosyltransferase | Prenol-45n teichoic acid + 45 UDPglucose <=> 45 H+ + Prenol-45n teichoic acid-glucose substituted + 45 UDP | cytosol | - | - | -
Ethanolamine ammonia-lyase | Ethanolamine => Acetaldehyde + Ammonium | cytosol | 4.3.1.7 | WME_RS11225 or WME_RS11220 | -
glucosamine-1-phosphate N-acetyltransferase | Acetyl-CoA + D-Glucosamine 1-phosphate => N-Acetyl-D-glucosamine 1-phosphate + CoA + H+ | cytosol | 2.3.1.157 | 1169287.3.130_5_4.peg | -
glutamine synthetase (uaaAgld) | ATP + Ammonium + Undecaprenyl-diphospho-N-acetylmuramoyl-(N-acetylglucosamine)-L-alanyl-D-glutamyl-L-lysyl-D-alanyl-D-alanine => ADP + H+ + phosphate + Undecaprenyl-diphospho-N-acetylmuramoyl-(N-acetylglucosamine)-L-alanyl-D-glutaminyl-L-lysyl-D-alanyl-D-alanine | cytosol | 6.3.1.2 | WME_RS13390 | -
Hexadecanoyl(palmitoyl)-glycerol-3-phosphate O-acyltransferase | Glycerol 3-phosphate + fa6coa,Iso-C16:0 CoA Isohexadecanoyl-CoA <=> 1-hexadecanoyl-sn-glycerol 3-phosphate + CoA | cytosol | - | WME_RS11280 and WME_RS17240 | -
isoheptadecanoyl-UDP-glucosyltransferase (monoglucosyl) | 1,2-Diisoheptadecanoyl-sn-glycerol + UDPglucose <=> H+ + Monoglucosyl-1,2 diisoheptadecanoylglycerol + UDP | cytosol | - | - | -
isoheptadecanoyl-UDP-glucosyltransferase (diglucosyl) | Monoglucosyl-1,2 diisoheptadecanoylglycerol + UDPglucose <=> Diglucosyl-1,2 diisoheptadecanoylglycerol + H+ + UDP | cytosol | - | - | -
isoheptadecanoyl-lipoteichoic acid synthesis (n=24), linked, unsubstituted | 24 CDPglycerol + Diglucosyl-1,2 diisoheptadecanoylglycerol <=> 24 CMP + 24 H+ + Isoheptadecanoyllipoteichoic acid (n=24), linked, unsubstituted | cytosol | 2.7.8.12 | WME_RS14345 | -
Isoheptadecanoyl-lipoteichoic acid synthesis n=24 linked glucose substituted | Isoheptadecanoyllipoteichoic acid (n=24), linked, unsubstituted + 24 UDPglucose <=> 24 H+ + Isoheptadecanoyllipoteichoic acid (n=24), linked, glucose substituted + 24 UDP | cytosol | - | - | -
Isoheptadecanoyl-lipoteichoic acid synthesis n=24 unlinked D-alanine substituted | 24 D-alanine + 24 ATP + Isoheptadecanoyllipoteichoic acid (n=24), linked, unsubstituted => 24 AMP + 24 H2O + Isoheptadecanoyllipoteichoic acid (n=24), linked, D-alanine substituted + 24 Diphosphate | cytosol | - | WME_RS15615 | -
isoheptadecanoyl-lipoteichoic acid synthesis (n=24), linked, N-acetylglucosamine substituted | Isoheptadecanoyllipoteichoic acid (n=24), linked, unsubstituted + 24 UDP-N-acetyl-alpha-D-glucosamine(2-) <=> 24 H+ + Isoheptadecanoyllipoteichoic acid (n=24), linked, N-acetyl-D-glucosamine + 24 UDP | cytosol | 2.7.8.- | WME_RS13555 | -
phosphoglucosamine mutase | D-Glucosamine 1-phosphate <=> D-Glucosamine 6-phosphate | cytosol | 5.4.2.10 | 1169287.3.1901_3.peg or 1169287.3.2028_3.peg or 1169287.3.615_3.peg | -
Stearoyl-glycerol-3-phosphate O-acyltransferase | Glycerol 3-phosphate + Stearoyl-CoA (n-C18:0CoA) => 1-octadecanoyl-sn-glycerol 3-phosphate + CoA | cytosol | - | WME_RS11280 and WME_RS17240 | -
Stearoyl-UDP-glucosyltransferase monoglucosyl | 1,2-Diacyl-sn-glycerol (dioctadecanoyl, n-C18:0) + UDPglucose => H+ + Monoglucosyl-1,2 distearoylglycerol + UDP | cytosol | - | - | -
Stearoyl-UDP-glucosyltransferase diglucosyl | Monoglucosyl-1,2 distearoylglycerol + UDPglucose => Diglucosyl-1,2 distearoylglycerol + H+ + UDP | cytosol | - | - | -
stearoyl-lipoteichoic acid synthesis (n=24), linked, unsubstituted | 24 CDPglycerol + Diglucosyl-1,2 distearoylglycerol <=> 24 CMP + 24 H+ + Stearoyllipoteichoic acid (n=24), linked, unsubstituted | cytosol | 2.7.8.12 | WME_RS14345 | -
Stearoyl-lipoteichoic acsd synthesis n=24 linked glucose substituted | Stearoyllipoteichoic acid (n=24), linked, unsubstituted + 24 UDPglucose <=> 24 H+ + Stearoyllipoteichoic acid (n=24), linked, glucose substituted + 24 UDP | cytosol | - | - | -
Stearoyl-lipoteichoic acid synthesis n=24 unlinked D-alanine substituted | 24 D-alanine + 24 ATP + Stearoyllipoteichoic acid (n=24), linked, unsubstituted => 24 AMP + 24 H2O + 24 Diphosphate + Stearoyllipoteichoic acid (n=24), linked, D-alanine substituted | cytosol | - | WME_RS15615 | -
stearoyl-lipoteichoic acid synthesis (n=24), linked, N-acetylglucosamine substituted | Stearoyllipoteichoic acid (n=24), linked, unsubstituted + 24 UDP-N-acetyl-alpha-D-glucosamine(2-) <=> 24 H+ + Stearoyllipoteichoic acid (n=24), linked, N-acetyl-D-glucosamine + 24 UDP | cytosol | 2.7.8.- | WME_RS13555 | -
Tetradecanoyl-CoA(myristoyl)-glycerol-3-phosphate O-acyltransferase | Glycerol 3-phosphate + Tetradecanoyl-CoA (n-C14:0CoA) <=> 1-tetradecanoyl-sn-glycerol 3-phosphate + CoA | cytosol | - | WME_RS17240 and WME_RS11280 | -
DTDP-4-Dehydrorhamnose 3, 5-Epimerase | dTDP-4-dehydro-6-deoxy-alpha-D-glucose(2-) => dTDP-4-dehydro-6-deoxy-L-mannose(2-) | cytosol | 5.1.3.13 | WME_RS13530 | -
myristoyl-lipoteichoic acid synthesis (n=24), linked, unsubstituted | 24 CDPglycerol + Diglucosyl-1,2 dimyristoylglycerol <=> 24 CMP + 24 H+ + Myristoyllipoteichoic acid (n=24), linked, unsubstituted | cytosol | 2.7.8.12 | WME_RS14345 | -
Myristoyl-lipoteichoic acid synthesis n=24 unlinked D-alanine substituted | 24 D-alanine + 24 ATP + Myristoyllipoteichoic acid (n=24), linked, unsubstituted => 24 AMP + 24 H2O + Myristoyllipoteichoic acid (n=24), linked, D-alanine substituted + 24 Diphosphate | cytosol | - | WME_RS15615 | -
myristoyl-lipoteichoic acid synthesis (n=24), linked, N-acetylglucosamine substituted | Myristoyllipoteichoic acid (n=24), linked, unsubstituted + 24 UDP-N-acetyl-alpha-D-glucosamine(2-) <=> 24 H+ + Myristoyllipoteichoic acid (n=24), linked, N-acetyl-D-glucosamine + 24 UDP | cytosol | 2.7.8.- | WME_RS13555 | -
palmitoyl-lipoteichoic acid synthesis (n=24), linked, unsubstituted | 24 CDPglycerol + Diglucosyl-1,2 dipalmitoylglycerol <=> 24 CMP + 24 H+ + Palmitoyllipoteichoic acid (n=24), linked, unsubstituted | cytosol | 2.7.8.12 | WME_RS14345 | -
Palmitoyl-lipoteichoic acid synthesis n=24 unlinked D-alanine substituted | 24 D-alanine + 24 ATP + Palmitoyllipoteichoic acid (n=24), linked, unsubstituted => 24 AMP + 24 H2O + Palmitoyllipoteichoic acid (n=24), linked, D-alanine substituted + 24 Diphosphate | cytosol | - | WME_RS15615 | -
palmitoyl-lipoteichoic acid synthesis (n=24), linked, N-acetylglucosamine substituted | Palmitoyllipoteichoic acid (n=24), linked, unsubstituted + 24 UDP-N-acetyl-alpha-D-glucosamine(2-) <=> 24 H+ + Palmitoyllipoteichoic acid (n=24), linked, N-acetyl-D-glucosamine + 24 UDP | cytosol | 2.7.8.- | WME_RS13555 | -
anteisopentadecanoyl-lipoteichoic acid synthesis (n=24), linked, unsubstituted | 24 CDPglycerol + Diglucosyl-1,2 dianteisopentadecanoylglycerol <=> Anteisopentadecanoyllipoteichoic acid (n=24), linked, unsubstituted + 24 CMP + 24 H+ | cytosol | 2.7.8.12 | WME_RS14345 | -
Anteisopentadecanoyl-lipoteichoic acid synthesis n=24 unlinked D-alanine substituted | Anteisopentadecanoyllipoteichoic acid (n=24), linked, unsubstituted + 24 D-alanine + 24 ATP => Anteisopentadecanoyllipoteichoic acid (n=24), linked, D-alanine substituted + 24 AMP + 24 H2O + 24 Diphosphate | cytosol | - | WME_RS15615 | -
anteisopentadecanoyl-lipoteichoic acid synthesis (n=24), linked, N-acetylglucosamine substituted | Anteisopentadecanoyllipoteichoic acid (n=24), linked, unsubstituted + 24 UDP-N-acetyl-alpha-D-glucosamine(2-) <=> Anteisopentadecanoyllipoteichoic acid (n=24), linked, N-acetyl-D-glucosamine + 24 H+ + 24 UDP | cytosol | 2.7.8.- | WME_RS13555 | -
anteisoheptadecanoyl-lipoteichoic acid synthesis (n=24), linked, unsubstituted | 24 CDPglycerol + Diglucosyl-1,2 dianteisoheptadecanoylglycerol <=> Anteisoheptadecanoyllipoteichoic acid (n=24), linked, unsubstituted + 24 CMP + 24 H+ | cytosol | 2.7.8.12 | WME_RS14345 | -
Anteisoheptadecanoyl-lipoteichoic acid synthesis n=24 linked glucose substituted | Anteisoheptadecanoyllipoteichoic acid (n=24), linked, unsubstituted + 24 UDPglucose <=> Anteisoheptadecanoyllipoteichoic acid (n=24), linked, glucose substituted + 24 H+ + 24 UDP | cytosol | - | - | -
Anteisoheptadecanoyl-lipoteichoic acid synthesis n=24 unlinked D-alanine substituted | Anteisoheptadecanoyllipoteichoic acid (n=24), linked, unsubstituted + 24 D-alanine + 24 ATP => Anteisoheptadecanoyllipoteichoic acid (n=24), linked, D-alanine substituted + 24 AMP + 24 H2O + 24 Diphosphate | cytosol | - | WME_RS15615 | -
anteisoheptadecanoyl-lipoteichoic acid synthesis (n=24), linked, N-acetylglucosamine substituted | Anteisoheptadecanoyllipoteichoic acid (n=24), linked, unsubstituted + 24 UDP-N-acetyl-alpha-D-glucosamine(2-) <=> Anteisoheptadecanoyllipoteichoic acid (n=24), linked, N-acetyl-D-glucosamine + 24 H+ + 24 UDP | cytosol | 2.7.8.- | WME_RS13555 | -
isotetradecanoyl-lipoteichoic acid synthesis (n=24), linked, unsubstituted | 24 CDPglycerol + Diglucosyl-1,2 diisotetradecanoylglycerol <=> 24 CMP + 24 H+ + Isotetradecanoyllipoteichoic acid (n=24), linked, unsubstituted | cytosol | 2.7.8.12 | WME_RS14345 | -
Isotetradecanoyl-lipoteichoic acid synthesis n=24 unlinked D-alanine substituted | 24 D-alanine + 24 ATP + Isotetradecanoyllipoteichoic acid (n=24), linked, unsubstituted => 24 AMP + 24 H2O + Isotetradecanoyllipoteichoic acid (n=24), linked, D-alanine substituted + 24 Diphosphate | cytosol | - | WME_RS15615 | -
isotetradecanoyl-lipoteichoic acid synthesis (n=24), linked, N-acetylglucosamine substituted | Isotetradecanoyllipoteichoic acid (n=24), linked, unsubstituted + 24 UDP-N-acetyl-alpha-D-glucosamine(2-) <=> 24 H+ + Isotetradecanoyllipoteichoic acid (n=24), linked, N-acetyl-D-glucosamine + 24 UDP | cytosol | 2.7.8.- | WME_RS13555 | -
isopentadecanoyl-lipoteichoic acid synthesis (n=24), linked, unsubstituted | 24 CDPglycerol + Diglucosyl-1,2 diisopentadecanoylglycerol <=> 24 CMP + 24 H+ + Isopentadecanoyllipoteichoic acid (n=24), linked, unsubstituted | cytosol | 2.7.8.12 | WME_RS14345 | -
Isopentadecanoyl-lipoteichoic acid synthesis n=24 unlinked D-alanine substituted | 24 D-alanine + 24 ATP + Isopentadecanoyllipoteichoic acid (n=24), linked, unsubstituted => 24 AMP + 24 H2O + Isopentadecanoyllipoteichoic acid (n=24), linked, D-alanine substituted + 24 Diphosphate | cytosol | - | WME_RS15615 | -
isopentadecanoyl-lipoteichoic acid synthesis (n=24), linked, N-acetylglucosamine substituted | Isopentadecanoyllipoteichoic acid (n=24), linked, unsubstituted + 24 UDP-N-acetyl-alpha-D-glucosamine(2-) <=> 24 H+ + Isopentadecanoyllipoteichoic acid (n=24), linked, N-acetyl-D-glucosamine + 24 UDP | cytosol | 2.7.8.- | WME_RS13555 | -
isohexadecanoyl-lipoteichoic acid synthesis (n=24), linked, unsubstituted | 24 CDPglycerol + Diglucosyl-1,2 diisohexadecanoylglycerol <=> 24 CMP + 24 H+ + Isohexadecanoyllipoteichoic acid (n=24), linked, unsubstituted | cytosol | 2.7.8.12 | WME_RS14345 | -
Isohexadecanoyl-lipoteichoic acid synthesis n=24 unlinked D-alanine substituted | 24 D-alanine + 24 ATP + Isohexadecanoyllipoteichoic acid (n=24), linked, unsubstituted => 24 AMP + 24 H2O + Isohexadecanoyllipoteichoic acid (n=24), linked, D-alanine substituted + 24 Diphosphate | cytosol | - | WME_RS15615 | -
isohexadecanoyl-lipoteichoic acid synthesis (n=24), linked, N-acetylglucosamine substituted | Isohexadecanoyllipoteichoic acid (n=24), linked, unsubstituted + 24 UDP-N-acetyl-alpha-D-glucosamine(2-) <=> 24 H+ + Isohexadecanoyllipoteichoic acid (n=24), linked, N-acetyl-D-glucosamine + 24 UDP | cytosol | 2.7.8.- | WME_RS13555 | -
UDP-N-acetylenolpyruvoylglucosamine reductase | H+ + NADPH + UDP-N-acetyl-3-O-(1-carboxyvinyl)-D-glucosamine => NADP+ + UDP-N-acetylmuramate | cytosol | 1.1.1.158 | WME_RS15555 | -
UDP-N-acetylmuramoyl-L-alanine synthetase | L-alanine + ATP + UDP-N-acetylmuramate => ADP + H+ + phosphate + UDP-N-acetylmuramoyl-L-alanine | cytosol | 6.3.2.8 | WME_RS12500 | -
UDP-N-acetylmuramoyl-L-alanyl-D-glutamate synthetase | ATP + D-Glutamate + UDP-N-acetylmuramoyl-L-alanine => ADP + H+ + phosphate + UDP-N-acetylmuramoyl-L-alanyl-D-glutamate | cytosol | 6.3.2.9 | WME_RS08310 | -
UDP-N-acetylmuramoyl-L-alanyl-D-glutamyl-meso-2,6-diaminopimelate synthetase | meso-2,6-Diaminoheptanedioate + ATP + UDP-N-acetylmuramoyl-L-alanyl-D-glutamate => ADP + H+ + phosphate + UDP-N-acetylmuramoyl-L-alanyl-D-gamma-glutamyl-meso-2,6-diaminopimelate | cytosol | 6.3.2.13 | - | -
UDP-N-acetylmuramoyl-L-alanyl-D-glutamyl-meso-2,6-diaminopimeloyl-D-alanyl-D-alanine synthetase | D-Alanyl-D-alanine + ATP + UDP-N-acetylmuramoyl-L-alanyl-D-gamma-glutamyl-meso-2,6-diaminopimelate => ADP + H+ + phosphate + UDP-N-acetylmuramoyl-L-alanyl-D-glutamyl-meso-2,6-diaminopimeloyl-D-alanyl-D-alanine | cytosol | 6.3.2.15 | - | -
Undecaprenyl diphosphate synthase | Farnesyl diphosphate + 8 Isopentenyl diphosphate => 8 Diphosphate + Undecaprenyl diphosphate | cytosol | 2.5.1.31 | WME_RS14355 | -

Genes: WME_RS13555, WME_RS15615, WME_RS15630, WME_RS15625, WME_RS15620, WME_RS14345, WME_RS09275, WME_RS11225, WME_RS11220, 1169287.3.130_5_4.peg, WME_RS13390, WME_RS11280, WME_RS17240, WME_RS08305, WME_RS06820, WME_RS11750, WME_RS09155, 1169287.3.1901_3.peg, 1169287.3.2028_3.peg, 1169287.3.615_3.peg, WME_RS13530, WME_RS14315, WME_RS13495, WME_RS14310, WME_RS13500, WME_RS08315, WME_RS08310, WME_RS12500, WME_RS15555, WME_RS14080, WME_RS14355